# Cardiolipin Biosynthesis CL(18:1(9Z)/20:4(5Z,8Z,11Z,14Z)/16:1(9Z)/20:2(11Z,14Z)) (SMP0215572, PW217265)

Organism: Homo sapiens
Category: Metabolite Pathway / Metabolic

## Summary
Cardiolipin (CL) is an important component of the inner mitochondrial membrane where it constitutes about 20% of the total lipid composition. It is essential for the optimal function of numerous enzymes that are involved in mitochondrial energy metabolism (Wikipedia). Cardiolipin biosynthesis occurs mainly in the mitochondria, but there also exists an alternative synthesis route for CDP-diacylglycerol that takes place in the endoplasmic reticulum. This second route may supplement this pathway. All membrane-localized enzymes are coloured dark green in the image. First, dihydroxyacetone phosphate (or glycerone phosphate) from glycolysis is used by the cytosolic enzyme glycerol-3-phosphate dehydrogenase [NAD(+)] to synthesize sn-glycerol 3-phosphate. Second, the mitochondrial outer membrane enzyme glycerol-3-phosphate acyltransferase esterifies an acyl-group to the sn-1 position of sn-glycerol 3-phosphate to form 1-acyl-sn-glycerol 3-phosphate (lysophosphatidic acid or LPA). Third, the enzyme 1-acyl-sn-glycerol-3-phosphate acyltransferase converts LPA into phosphatidic acid (PA or 1,2-diacyl-sn-glycerol 3-phosphate) by esterifying an acyl-group to the sn-2 position of the glycerol backbone. PA is then transferred to the inner mitochondrial membrane to continue cardiolipin synthesis. Fourth, magnesium-dependent phosphatidate cytidylyltransferase catalyzes the conversion of PA into CDP-diacylglycerol. Fifth, CDP-diacylglycerol--glycerol-3-phosphate 3-phosphatidyltransferase synthesizes phosphatidylglycerophosphate (PGP). Sixth, phosphatidylglycerophosphatase and protein-tyrosine phosphatase dephosphorylates PGP to form phosphatidylglycerol (PG). Last, cardiolipin synthase catalyzes the synthesis of cardiolipin by transferring a phosphatidyl group from a second CDP-diacylglycerol to PG. It requires a divalent metal cation cofactor.

## Reactions among these elements
1. Dihydroxyacetone phosphate + NADH => Glycerol 3-phosphate + NAD; catalysed by Glycerol-3-phosphate dehydrogenase [NAD(+)], cytoplasmic (GPD1)
2. Oleoyl-CoA + Glycerol 3-phosphate => Coenzyme A + LysoPA(18:1(9Z)/0:0); catalysed by Glycerol-3-phosphate acyltransferase (GPAM), glycerol-3-phosphate acyltransferase
3. LysoPA(18:1(9Z)/0:0) + Arachidonyl-CoA => PA(18:1(9Z)/20:4(5Z,8Z,11Z,14Z)) + Coenzyme A; catalysed by 1-Acyl-sn-glycerol-3-phosphate acyltransferase epsilon (AGPAT5)
4. Cytidine triphosphate + PA(18:1(9Z)/20:4(5Z,8Z,11Z,14Z)) => Pyrophosphate + CDP-DG(18:1(9Z)/20:4(5Z,8Z,11Z,14Z)); catalysed by Phosphatidate cytidylyltransferase 2 (CDS2)
5. CDP-DG(18:1(9Z)/20:4(5Z,8Z,11Z,14Z)) + Glycerol 3-phosphate => PGP(18:1(9Z)/20:4(5Z,8Z,11Z,14Z)) + Cytidine monophosphate; catalysed by CDP-diacylglycerol--glycerol-3-phosphate 3-phosphatidyltransferase, mitochondrial (PGS1)

## Proteins
Glycerol-3-phosphate dehydrogenase [NAD(+)], cytoplasmic (GPD1, P21695); 1-Acyl-sn-glycerol-3-phosphate acyltransferase epsilon (AGPAT5, Q9NUQ2); Phosphatidate cytidylyltransferase 2 (CDS2, O95674); CDP-diacylglycerol--glycerol-3-phosphate 3-phosphatidyltransferase, mitochondrial (PGS1, Q32NB8); Phosphatidylglycerophosphatase and protein-tyrosine phosphatase 1 (PTPMT1, Q8WUK0); Cardiolipin synthase (CRLS1, Q9UJA2); Glycerol-3-phosphate acyltransferase

## Genes in the diagram
GPAM

## Metabolites
Arachidonyl-CoA; CDP-DG(18:1(9Z)/20:4(5Z,8Z,11Z,14Z)); Coenzyme A; Cytidine monophosphate; Cytidine triphosphate; Dihydroxyacetone phosphate; Glycerol 3-phosphate; Hydrogen Ion; LysoPA(18:1(9Z)/0:0); NAD; NADH; Oleoyl-CoA; PA(18:1(9Z)/20:4(5Z,8Z,11Z,14Z)); PG(16:0/16:0); PGP(18:1(9Z)/20:4(5Z,8Z,11Z,14Z)); Phosphate; Pyrophosphate; Water

## References
PMID 16678169, PMID 21173190, PMID 22409430, PMID 18238778, PMID 16460752, PMID 24549054, PMID 7772607, PMID 14702039, PMID 17974005